Homo sapiens (matthiaskoenig/cy3sbml): genome-scale metabolic model of Homo sapiens
File iAT_PLT_636.xml in the GitHub repository matthiaskoenig/cy3sbml.
This is a metabolism model of Homo sapiens in SBML format.
Redistribution and use of any part of this model from BiGG Database, with or without modification, are permitted provided that the following conditions are met: Redistributions of this SBML file must retain the above copyright notice, this list of conditions and the following disclaimer. Redistributions in a different form must reproduce the above copyright notice, this list of conditions and the following disclaimer in the documentation and/or other materials provided with the distribution. This model is distributed in the hope that it will be useful, but WITHOUT ANY WARRANTY; without even the implied warranty of MERCHANTABILITY or FITNESS FOR A PARTICULAR PURPOSE.
Redistributions of this SBML file must retain the above copyright notice, this list of conditions and the following disclaimer.
Redistributions in a different form must reproduce the above copyright notice, this list of conditions and the following disclaimer in the documentation and/or other materials provided with the distribution.
For specific licensing terms about this particular model and regulations of commercial use, see this model in BiGG database.

The model has 1008 reactions, 738 metabolites and 636 genes. Metabolites by compartment: cytosol 486, mitochondria 114, extracellular 106, endoplasmic reticulum 18, peroxisome/glyoxysome 8, lysosome 6.
The model file names no subsystems; reactions are grouped by the subsystem or pathway that their identifiers have in BiGG, VMH, KEGG or MetaCyc, so a group may be only a fragment of its pathway.

Subsystems (reactions, genes):
- Expanded Glycerophospholipid metabolism: 150, 40
- Exchange and demand reactions: 121, 0
- Transport, extracellular: 121, 89
- Expanded Phospholipid metabolism: 80, 9
- Expanded DAG metabolism: 70, 21
- Transport, Mitochondrial: 37, 9
- Nucleotide Salvage Pathway: 31, 50
- Valine, leucine, and isoleucine metabolism: 21, 23
- Tyrosine metabolism: 21, 21
- Alternate Carbon Metabolism: 18, 32
- Glycolysis / Gluconeogenesis: 17, 39
- Carnitine shuttle: 16, 3
- EICOSANOID METABOLISM: 15, 13
- Transport, Endoplasmic Reticular: 15, 1
- Tryptophan metabolism: 14, 19
- Citric Acid Cycle: 14, 23
- Folate Metabolism: 14, 6
- Nucleotides: 13, 14
- Purine and Pyrimidine Biosynthesis: 13, 11
- Cofactor and Prosthetic Group Biosynthesis: 12, 13
- Fatty acid oxidation: 9, 5
- Pyruvate metabolism: 9, 18
- Fructose and mannose metabolism: 7, 13
- Pentose phosphate pathway: 7, 6
- Cysteine Metabolism: 7, 7
- Glutamate metabolism: 7, 9
- Urea cycle/amino group metabolism: 7, 6
- Arginine and proline metabolism: 7, 6
- Glutathione metabolism: 7, 11
- Fatty acid elongation: 7, 1
- Transport, Peroxisomal: 6, 0
- ROS Detoxification: 6, 3
- Lysine metabolism: 6, 7
- Methylglyoxal Metabolism: 6, 5
- Starch and sucrose metabolism: 6, 9
- Pentose and glucuronate interconversions: 5, 1
- Glycerophospholipid metabolism: 5, 7
- Reactions with no subsystem: 5, 15
- Fatty acid activation: 5, 4
- Pyrimidine catabolism: 4, 3
- Heme Biosynthesis: 4, 2
- Phenylalanine metabolism: 4, 7
- Oxidative Phosphorylation: 4, 90
- Transport, Lysosomal: 4, 0
- Glycine, serine and threonine metabolism: 4, 7
- Alanine and Aspartate Metabolism: 4, 5
- Transport: 3, 1
- Inositol phosphate metabolism: 3, 5
- Purine catabolism: 2, 1
- Tyrosine, Tryptophan, and Phenylalanine Metabolism: 2, 2
- Tetrahydrobiopterin: 2, 1
- Steroid Metabolism: 2, 2
- Sphingolipid metabolism: 2, 1
- Histidine metabolism: 2, 5
- NAD Metabolism: 2, 2
- Propanoate metabolism: 2, 2
- Cell Envelope Biosynthesis: 2, 2
- Heme Degradation: 2, 4
- Methionine Metabolism: 2, 4
- Cholesterol metabolism: 2, 2
- Redox Metabolism: 1, 1
- Transport, mitochondria: 1, 0
- Biomass and maintenance functions: 1, 0
- Anaplerotic Reactions: 1, 1
- Glycine and Serine Metabolism: 1, 1
- Galactose metabolism: 1, 1
- Proline Metabolism: 1, 0
- beta-Alanine metabolism: 1, 1
- IMP Biosynthesis: 1, 1
- Purine metabolism: 1, 1
- Membrane Lipid Metabolism: 1, 2
- CYP Metabolism: 1, 2
- Nitrogen metabolism: 1, 3